A KEGG organism pathway
Organism: Pseudomonas frederiksbergensis (Prokaryotes > Bacteria > other Gammaproteobacteria > Pseudomonas) (part 4 of 11)
Derived from the reference map by orthology, which does not show that the pathway is active here.

Reaction sequence 31:
1. Uracil <=> 5,6-Dihydrouracil. 5,6-Dihydrouracil + NAD+ <=> Uracil + NADH + H+ (R00977, EC 1.3.1.1). Catalysed by dihydropyrimidine dehydrogenase (NAD+) subunit PreT: PFAS1_27290; dihydropyrimidine dehydrogenase (NAD+) subunit PreA: PFAS1_27295.
2. 5,6-Dihydrouracil <=> 3-Ureidopropionate. 5,6-Dihydrouracil + H2O <=> 3-Ureidopropionate (R02269, EC 3.5.2.2). Catalysed by dihydropyrimidinase: PFAS1_27285.
3. 3-Ureidopropionate <=> beta-Alanine. 3-Ureidopropionate + H2O <=> beta-Alanine + CO2 + Ammonia (R00905, EC 3.5.1.6). Catalysed by beta-ureidopropionase / N-carbamoyl-L-amino-acid hydrolase: PFAS1_27270.
4. New starting compound: Thymine <=> (R)-5,6-Dihydrothymine. (R)-5,6-Dihydrothymine + NAD+ <=> Thymine + NADH + H+ (R11026, EC 1.3.1.1). Catalysed by dihydropyrimidine dehydrogenase (NAD+) subunit PreT: PFAS1_27290; dihydropyrimidine dehydrogenase (NAD+) subunit PreA: PFAS1_27295.
5. (R)-5,6-Dihydrothymine <=> (R)-3-Ureidoisobutyrate. (R)-5,6-Dihydrothymine + H2O <=> (R)-3-Ureidoisobutyrate (R03055, EC 3.5.2.2). Catalysed by dihydropyrimidinase: PFAS1_27285.
6. (R)-3-Ureidoisobutyrate <=> (R)-3-Amino-2-methylpropanoate. (R)-3-Ureidoisobutyrate + H2O <=> (R)-3-Amino-2-methylpropanoate + CO2 + Ammonia (R04666, EC 3.5.1.6). Catalysed by beta-ureidopropionase / N-carbamoyl-L-amino-acid hydrolase: PFAS1_27270.

Reaction sequence 32:
1. L-Aspartate <=> 4-Phospho-L-aspartate. Reaction R00480 (PFAS1_04275), as in step 1 of reaction sequence 10.
2. 4-Phospho-L-aspartate <=> L-Aspartate 4-semialdehyde. Reaction R02291 (PFAS1_21315), as in step 2 of reaction sequence 10.
3. L-Aspartate 4-semialdehyde <=> L-Homoserine. L-Homoserine + NAD+ <=> L-Aspartate 4-semialdehyde + NADH + H+ (R01773, EC 1.1.1.3). Catalysed by homoserine dehydrogenase: PFAS1_17025. Alternatively: L-Homoserine + NADP+ <=> L-Aspartate 4-semialdehyde + NADPH + H+ (R01775, EC 1.1.1.3). Catalysed by homoserine dehydrogenase: PFAS1_17025.
4. L-Homoserine <=> O-Phospho-L-homoserine. ATP + L-Homoserine <=> ADP + O-Phospho-L-homoserine (R01771, EC 2.7.1.39). Catalysed by phosphoserine / homoserine phosphotransferase: PFAS1_20495; homoserine kinase type II: PFAS1_10705.
5. O-Phospho-L-homoserine <=> L-Threonine. O-Phospho-L-homoserine + H2O <=> L-Threonine + Orthophosphate (R01466, EC 4.2.3.1). Catalysed by threonine synthase: PFAS1_17030.

Reaction sequence 33:
1. Nitrate <=> Nitrite. Nitrite + Acceptor + H2O <=> Nitrate + Reduced acceptor (R00798, EC 1.7.99.-). Catalysed by nitrate reductase / nitrite oxidoreductase, alpha subunit: PFAS1_25030; nitrate reductase / nitrite oxidoreductase, beta subunit: PFAS1_25035; assimilatory nitrate reductase catalytic subunit: PFAS1_20610; nitrate reductase gamma subunit: PFAS1_25045; nitrate reductase (cytochrome): PFAS1_00915; nitrate reductase (cytochrome), electron transfer subunit: PFAS1_00920.
  Alternative to step 1: Nitrate <=> Nitrite. 2 Ferrocytochrome + Nitrate <=> 2 Ferricytochrome + Nitrite + H2O (R03071, EC 1.9.6.1). Catalysed by nitrate reductase (cytochrome): PFAS1_00915.
2. Nitrite <=> Nitric oxide. Nitric oxide + H2O + Ferricytochrome c <=> Nitrite + Ferrocytochrome c + H+ (R00783, EC 1.7.2.1). Catalysed by nitrite reductase (NO-forming) / hydroxylamine reductase: PFAS1_27715. Alternatively: Nitric oxide + H2O + Oxidized azurin <=> Nitrite + Reduced azurin + H+ (R00785, EC 1.7.2.1). Catalysed by nitrite reductase (NO-forming) / hydroxylamine reductase: PFAS1_27715.
3. Nitric oxide <=> Nitrous oxide. 2 Nitric oxide + 2 Ferrocytochrome c + 2 H+ <=> Nitrous oxide + 2 Ferricytochrome c + H2O (R00294, EC 1.7.2.5). Catalysed by nitric oxide reductase subunit C: PFAS1_27695; nitric oxide reductase subunit B: PFAS1_27690.
4. Nitrous oxide <=> Nitrogen. Nitrogen + 2 Ferricytochrome c + H2O <=> Nitrous oxide + 2 Ferrocytochrome c + 2 H+ (R02804, EC 1.7.2.4). Catalysed by nitrous-oxide reductase: PFAS1_27435.

Reaction sequence 34:
1. UDP <=> dUDP. Reaction R02018 (PFAS1_04115, PFAS1_04380), as in step 7 of reaction sequence 19.
2. dUDP <=> dUTP. Reaction R02331 (PFAS1_06045), as in step 8 of reaction sequence 19.
3. dUTP <=> dUMP. dUTP + H2O <=> dUMP + Diphosphate (R02100, EC 3.6.1.23). Catalysed by dUTP diphosphatase: PFAS1_11930.
4. dUMP <=> dTMP. dUMP + 5,10-Methylenetetrahydrofolate <=> Dihydrofolate + dTMP (R02101, EC 2.1.1.45). Catalysed by thymidylate synthase: PFAS1_12790.
5. dTMP <=> dTDP. ATP + dTMP <=> ADP + dTDP (R02094, EC 2.7.4.9). Catalysed by dTMP kinase: PFAS1_03560, PFAS1_04575.
6. dTDP <=> dTTP. ATP + dTDP <=> ADP + dTTP (R02093, EC 2.7.4.6). Catalysed by nucleoside-diphosphate kinase: PFAS1_06045.

Reaction sequence 35 (genes listed for only part of it):
1. AMP <=> IMP. Reaction R00181. No gene is listed for this step.
2. IMP <=> Inosine. IMP + H2O <=> Inosine + Orthophosphate (R01126, EC 3.1.3.5, 3.1.3.-). Catalysed by 5'-nucleotidase: PFAS1_01795; 5'/3'-nucleotidase: PFAS1_17510; GMP/IMP 5'-nucleotidase: PFAS1_09800.
3. From the substrate of step 1: AMP <=> Adenosine. AMP + H2O <=> Adenosine + Orthophosphate (R00183, EC 3.1.3.5). Catalysed by 5'-nucleotidase: PFAS1_01795; 5'/3'-nucleotidase: PFAS1_17510.
4. Adenosine <=> Inosine. Adenosine + H2O <=> Inosine + Ammonia (R01560, EC 3.5.4.4). Catalysed by purine-nucleoside/S-methyl-5'-thioadenosine phosphorylase / adenosine deaminase: PFAS1_15575.
5. Inosine <=> Hypoxanthine. Inosine + Orthophosphate <=> Hypoxanthine + alpha-D-Ribose 1-phosphate (R01863, EC 2.4.2.1). Catalysed by purine-nucleoside/S-methyl-5'-thioadenosine phosphorylase / adenosine deaminase: PFAS1_15575; purine/pyrimidine-nucleoside phosphorylase: PFAS1_02950.
6. Hypoxanthine <=> Xanthine. Hypoxanthine + NAD+ + H2O <=> Xanthine + NADH + H+ (R01768, EC 1.17.1.4). Catalysed by xanthine dehydrogenase small subunit: PFAS1_20705; xanthine dehydrogenase large subunit: PFAS1_20700.
7. Xanthine <=> Urate. Xanthine + NAD+ + H2O <=> Urate + NADH + H+ (R02103, EC 1.17.1.4). Catalysed by xanthine dehydrogenase small subunit: PFAS1_20705; xanthine dehydrogenase large subunit: PFAS1_20700.

Reaction sequence 36:
1. IMP <=> Xanthosine 5'-phosphate. IMP + NAD+ + H2O <=> Xanthosine 5'-phosphate + NADH + H+ (R01130, EC 1.1.1.205). Catalysed by IMP dehydrogenase: PFAS1_05950.
2. Xanthosine 5'-phosphate <=> GMP. ATP + Xanthosine 5'-phosphate + Ammonia <=> AMP + Diphosphate + GMP (R01230, EC 6.3.5.2). Catalysed by GMP synthase (glutamine-hydrolysing): PFAS1_05945, PFAS1_14445. Alternatively: ATP + Xanthosine 5'-phosphate + L-Glutamine + H2O <=> AMP + Diphosphate + GMP + L-Glutamate (R01231, EC 6.3.5.2). Catalysed by GMP synthase (glutamine-hydrolysing): PFAS1_05945, PFAS1_14445.
3. GMP <=> GDP. ATP + GMP <=> ADP + GDP (R00332, EC 2.7.4.8). Catalysed by guanylate kinase: PFAS1_11875.
4. GDP <=> GTP. ATP + GDP <=> ADP + GTP (R00330, EC 2.7.4.6). Catalysed by nucleoside-diphosphate kinase: PFAS1_06045.

Reaction sequence 37:
1. UMP <=> UDP. ATP + UMP <=> ADP + UDP (R00158, EC 2.7.4.22). Catalysed by uridylate kinase: PFAS1_17380.
2. UDP <=> UTP. ATP + UDP <=> ADP + UTP (R00156, EC 2.7.4.6). Catalysed by nucleoside-diphosphate kinase: PFAS1_06045.
3. UTP <=> CTP. ATP + UTP + Ammonia <=> ADP + Orthophosphate + CTP (R00571, EC 6.3.4.2). Catalysed by CTP synthase: PFAS1_17460. Alternatively: ATP + UTP + L-Glutamine + H2O <=> ADP + Orthophosphate + CTP + L-Glutamate (R00573, EC 6.3.4.2). Catalysed by CTP synthase: PFAS1_17460.
4. CTP <=> CDP. ATP + CDP <=> ADP + CTP (R00570, EC 2.7.4.6). Catalysed by nucleoside-diphosphate kinase: PFAS1_06045.

Reaction sequence 38:
1. L-Tyrosine <=> 3-(4-Hydroxyphenyl)pyruvate. L-Tyrosine + 2-Oxoglutarate <=> 3-(4-Hydroxyphenyl)pyruvate + L-Glutamate (R00734, EC 2.6.1.1, 2.6.1.57, 2.6.1.9). Catalysed by aspartate aminotransferase: PFAS1_19110; histidinol-phosphate aminotransferase: PFAS1_01225, PFAS1_06805, PFAS1_19890; aromatic-amino-acid transaminase: PFAS1_21225.
2. 3-(4-Hydroxyphenyl)pyruvate <=> Homogentisate. 3-(4-Hydroxyphenyl)pyruvate + Oxygen <=> Homogentisate + CO2 (R02521, EC 1.13.11.27). Catalysed by 4-hydroxyphenylpyruvate dioxygenase: PFAS1_25320.
3. Homogentisate <=> 4-Maleylacetoacetate. Homogentisate + Oxygen <=> 4-Maleylacetoacetate (R02519, EC 1.13.11.5). Catalysed by homogentisate 1,2-dioxygenase: PFAS1_06560.
4. 4-Maleylacetoacetate <=> 4-Fumarylacetoacetate (R03181, EC 5.2.1.2). Catalysed by maleylacetoacetate isomerase: PFAS1_06550.
5. 4-Fumarylacetoacetate <=> Acetoacetate + Fumarate. Acetoacetate + Fumarate <=> 4-Fumarylacetoacetate + H2O (R01364, EC 3.7.1.2). Catalysed by fumarylacetoacetase: PFAS1_06555.

Reaction sequence 39:
1. L-Histidine <=> Urocanate. L-Histidine <=> Urocanate + Ammonia (R01168, EC 4.3.1.3). Catalysed by histidine ammonia-lyase: PFAS1_09005, PFAS1_09325, PFAS1_09330.
2. Urocanate <=> 4-Imidazolone-5-propanoate. 4-Imidazolone-5-propanoate <=> Urocanate + H2O (R02914, EC 4.2.1.49). Catalysed by urocanate hydratase: PFAS1_09355.
3. 4-Imidazolone-5-propanoate <=> N-Formimino-L-glutamate. 4-Imidazolone-5-propanoate + H2O <=> N-Formimino-L-glutamate (R02288, EC 3.5.2.7). Catalysed by imidazolonepropionase: PFAS1_09320.
4. N-Formimino-L-glutamate <=> N-Formyl-L-glutamate. N-Formimino-L-glutamate + H2O <=> N-Formyl-L-glutamate + Ammonia (R02286, EC 3.5.3.13). Catalysed by formimidoylglutamate deiminase: PFAS1_09370.
5. N-Formyl-L-glutamate <=> L-Glutamate. N-Formyl-L-glutamate + H2O <=> Formate + L-Glutamate (R00525, EC 3.5.1.68). Catalysed by N-formylglutamate deformylase: PFAS1_09315.

Reaction sequence 40:
1. L-Aspartate <=> Iminoaspartate. L-Aspartate + Oxygen <=> Iminoaspartate + Hydrogen peroxide (R00481, EC 1.4.3.16). Catalysed by L-aspartate oxidase: PFAS1_18465.
2. Iminoaspartate <=> Quinolinate. Quinolinate + 2 H2O + Orthophosphate <=> Iminoaspartate + Glycerone phosphate (R04292, EC 2.5.1.72). Catalysed by quinolinate synthase: PFAS1_04905.
3. Quinolinate <=> Nicotinate D-ribonucleotide. Nicotinate D-ribonucleotide + Diphosphate + CO2 <=> Quinolinate + 5-Phospho-alpha-D-ribose 1-diphosphate (R03348, EC 2.4.2.19). Catalysed by nicotinate-nucleotide pyrophosphorylase (carboxylating): PFAS1_07260.
4. Nicotinate D-ribonucleotide <=> Deamino-NAD+. ATP + Nicotinate D-ribonucleotide <=> Diphosphate + Deamino-NAD+ (R03005, EC 2.7.7.18). Catalysed by nicotinate-nucleotide adenylyltransferase: PFAS1_14885.
5. Deamino-NAD+ <=> NAD+. ATP + Deamino-NAD+ + Ammonia <=> AMP + Diphosphate + NAD+ (R00189, EC 6.3.1.5). Catalysed by NAD+ synthase: PFAS1_08410.

Reaction sequence 41:
1. L-Valine <=> 3-Methyl-2-oxobutanoic acid. Reaction R01214 (PFAS1_27865), as in step 5 of reaction sequence 8.
2. 3-Methyl-2-oxobutanoic acid <=> 2-Dehydropantoate. 5,10-Methylenetetrahydrofolate + 3-Methyl-2-oxobutanoic acid + H2O <=> Tetrahydrofolate + 2-Dehydropantoate (R01226, EC 2.1.2.11). Catalysed by 3-methyl-2-oxobutanoate hydroxymethyltransferase: PFAS1_15740.
3. 2-Dehydropantoate <=> (R)-Pantoate. (R)-Pantoate + NADP+ <=> 2-Dehydropantoate + NADPH + H+ (R02472, EC 1.1.1.169). Catalysed by 2-dehydropantoate 2-reductase: PFAS1_01800, PFAS1_05025.
4. New starting compound: L-Aspartate <=> beta-Alanine. L-Aspartate <=> beta-Alanine + CO2 (R00489, EC 4.1.1.11). Catalysed by aspartate 1-decarboxylase: PFAS1_15730.
5. (R)-Pantoate + beta-Alanine <=> Pantothenate. ATP + (R)-Pantoate + beta-Alanine <=> AMP + Diphosphate + Pantothenate (R02473, EC 6.3.2.1). Catalysed by pantoate--beta-alanine ligase: PFAS1_15735.

Reaction sequence 42:
1. Pantothenate <=> D-4'-Phosphopantothenate. ATP + Pantothenate <=> ADP + D-4'-Phosphopantothenate (R03018, EC 2.7.1.33). Catalysed by type III pantothenate kinase: PFAS1_14180.
2. D-4'-Phosphopantothenate <=> (R)-4'-Phosphopantothenoyl-L-cysteine. CTP + D-4'-Phosphopantothenate + L-Cysteine <=> CMP + Diphosphate + (R)-4'-Phosphopantothenoyl-L-cysteine (R04231, EC 6.3.2.5). Catalysed by phosphopantothenoylcysteine decarboxylase / phosphopantothenate---cysteine ligase: PFAS1_11935.
3. (R)-4'-Phosphopantothenoyl-L-cysteine <=> Pantetheine 4'-phosphate. (R)-4'-Phosphopantothenoyl-L-cysteine <=> Pantetheine 4'-phosphate + CO2 (R03269, EC 4.1.1.36). Catalysed by phosphopantothenoylcysteine decarboxylase / phosphopantothenate---cysteine ligase: PFAS1_11935.
4. Pantetheine 4'-phosphate <=> Dephospho-CoA. ATP + Pantetheine 4'-phosphate <=> Diphosphate + Dephospho-CoA (R03035, EC 2.7.7.3). Catalysed by pantetheine-phosphate adenylyltransferase: PFAS1_12910.
5. Dephospho-CoA <=> CoA. ATP + Dephospho-CoA <=> ADP + CoA (R00130, EC 2.7.1.24). Catalysed by dephospho-CoA kinase: PFAS1_15665.

Reaction sequence 43:
1. Pimeloyl-[acyl-carrier protein] <=> 8-Amino-7-oxononanoate. Pimeloyl-[acyl-carrier protein] + L-Alanine <=> 8-Amino-7-oxononanoate + Acyl-carrier protein + CO2 (R10124, EC 2.3.1.47). Catalysed by 8-amino-7-oxononanoate synthase: PFAS1_13780.
2. New starting compound: Pimeloyl-CoA <=> 8-Amino-7-oxononanoate. Pimeloyl-CoA + L-Alanine <=> 8-Amino-7-oxononanoate + CoA + CO2 (R03210, EC 2.3.1.47). Catalysed by 8-amino-7-oxononanoate synthase: PFAS1_13780.
3. 8-Amino-7-oxononanoate <=> 7,8-Diaminononanoate. S-Adenosyl-L-methionine + 8-Amino-7-oxononanoate <=> S-Adenosyl-4-methylthio-2-oxobutanoate + 7,8-Diaminononanoate (R03231, EC 2.6.1.62). Catalysed by adenosylmethionine---8-amino-7-oxononanoate aminotransferase: PFAS1_13250.
4. 7,8-Diaminononanoate <=> Dethiobiotin. ATP + 7,8-Diaminononanoate + CO2 <=> ADP + Orthophosphate + Dethiobiotin (R03182, EC 6.3.3.3). Catalysed by dethiobiotin synthetase: PFAS1_13795.
5. Dethiobiotin <=> Biotin. Dethiobiotin + Sulfur donor + 2 S-Adenosyl-L-methionine + 2 e- + 2 H+ <=> Biotin + 2 L-Methionine + 2 5'-Deoxyadenosine (R01078, EC 2.8.1.6). Catalysed by biotin synthase: PFAS1_13775.

Reaction sequence 44:
1. D-Galactonate <=> 2-Dehydro-3-deoxy-D-galactonate. D-Galactonate <=> 2-Dehydro-3-deoxy-D-galactonate + H2O (R03033, EC 4.2.1.6). Catalysed by galactonate dehydratase: PFAS1_03435.
2. 2-Dehydro-3-deoxy-D-galactonate <=> 2-Dehydro-3-deoxy-6-phospho-D-galactonate. ATP + 2-Dehydro-3-deoxy-D-galactonate <=> ADP + 2-Dehydro-3-deoxy-6-phospho-D-galactonate (R03387, EC 2.7.1.58). Catalysed by 2-dehydro-3-deoxygalactonokinase: PFAS1_03445.
3. 2-Dehydro-3-deoxy-6-phospho-D-galactonate <=> D-Glyceraldehyde 3-phosphate. 2-Dehydro-3-deoxy-6-phospho-D-galactonate <=> Pyruvate + D-Glyceraldehyde 3-phosphate (R01064, EC 4.1.2.21). Catalysed by 2-dehydro-3-deoxyphosphogalactonate aldolase: PFAS1_03440.
4. D-Glyceraldehyde 3-phosphate <=> 3-Phospho-D-glyceroyl phosphate. Reaction R01061 (PFAS1_04825, PFAS1_21015), as in step 5 of reaction sequence 20.
5. 3-Phospho-D-glyceroyl phosphate <=> 3-Phospho-D-glycerate. Reaction R01512 (PFAS1_13365), as in step 4 of reaction sequence 20.

Reaction sequence 45:
1. L-Arginine <=> N2-Succinyl-L-arginine. Succinyl-CoA + L-Arginine <=> CoA + N2-Succinyl-L-arginine (R00832, EC 2.3.1.109). Catalysed by arginine N-succinyltransferase: PFAS1_04315, PFAS1_04320, PFAS1_22390, PFAS1_22395, PFAS1_25850.
2. N2-Succinyl-L-arginine <=> N2-Succinyl-L-ornithine. N2-Succinyl-L-arginine + 2 H2O <=> N2-Succinyl-L-ornithine + CO2 + 2 Ammonia (R04189, EC 3.5.3.23). Catalysed by succinylarginine dihydrolase: PFAS1_04305.
3. N2-Succinyl-L-ornithine <=> N-Succinyl-L-glutamate 5-semialdehyde. N2-Succinyl-L-ornithine + 2-Oxoglutarate <=> N-Succinyl-L-glutamate 5-semialdehyde + L-Glutamate (R04217, EC 2.6.1.81). Catalysed by succinylornithine aminotransferase: PFAS1_04325.
4. N-Succinyl-L-glutamate 5-semialdehyde <=> N-Succinyl-L-glutamate. N-Succinyl-L-glutamate 5-semialdehyde + NAD+ + H2O <=> N-Succinyl-L-glutamate + NADH + H+ (R05049, EC 1.2.1.71). Catalysed by succinylglutamic semialdehyde dehydrogenase: PFAS1_04310.
5. N-Succinyl-L-glutamate <=> L-Glutamate. N-Succinyl-L-glutamate + H2O <=> L-Glutamate + Succinate (R00411, EC 3.5.1.96). Catalysed by succinylglutamate desuccinylase: PFAS1_04295.

Reaction sequence 46:
1. GTP <=> (8S)-3',8-Cyclo-7,8-dihydroguanosine 5'-triphosphate. GTP + S-Adenosyl-L-methionine + Reduced acceptor <=> (8S)-3',8-Cyclo-7,8-dihydroguanosine 5'-triphosphate + 5'-Deoxyadenosine + L-Methionine + Acceptor (R09394, EC 4.1.99.22). Catalysed by GTP 3',8-cyclase: PFAS1_03535, PFAS1_25055, PFAS1_28240.
2. (8S)-3',8-Cyclo-7,8-dihydroguanosine 5'-triphosphate <=> Precursor Z. (8S)-3',8-Cyclo-7,8-dihydroguanosine 5'-triphosphate + H2O <=> Precursor Z + Diphosphate (R11372, EC 4.6.1.17). Catalysed by cyclic pyranopterin monophosphate synthase: PFAS1_06310.
3. Precursor Z <=> Molybdopterin. Precursor Z + 2 Thiocarboxy-[sulfur-carrier protein] <=> Molybdopterin + 2 Sulfur-carrier protein (R09395, EC 2.8.1.12). Catalysed by molybdopterin synthase catalytic subunit: PFAS1_06300.
4. Molybdopterin <=> Adenylated molybdopterin. ATP + Molybdopterin <=> Diphosphate + Adenylated molybdopterin (R09726, EC 2.7.7.75). Catalysed by molybdopterin adenylyltransferase: PFAS1_02995, PFAS1_27645.
5. Adenylated molybdopterin <=> Molybdoenzyme molybdenum cofactor. Adenylated molybdopterin + Molybdate <=> Molybdoenzyme molybdenum cofactor + AMP + H2O (R09735, EC 2.10.1.1). Catalysed by molybdopterin molybdotransferase: PFAS1_02990, PFAS1_27640.

Reaction sequence 47:
1. IMP <=> N6-(1,2-Dicarboxyethyl)-AMP. GTP + IMP + L-Aspartate <=> GDP + Orthophosphate + N6-(1,2-Dicarboxyethyl)-AMP (R01135, EC 6.3.4.4). Catalysed by adenylosuccinate synthase: PFAS1_08515.
2. N6-(1,2-Dicarboxyethyl)-AMP <=> AMP. N6-(1,2-Dicarboxyethyl)-AMP <=> Fumarate + AMP (R01083, EC 4.3.2.2). Catalysed by adenylosuccinate lyase: PFAS1_01190.
3. AMP <=> ADP. ATP + AMP <=> 2 ADP (R00127, EC 2.7.4.3). Catalysed by adenylate kinase: PFAS1_17220.
4. ADP <=> ATP. ATP + NDP <=> ADP + Nucleoside triphosphate (R00331, EC 2.7.4.6). Catalysed by nucleoside-diphosphate kinase: PFAS1_06045.

Reaction sequence 48:
1. D-Ribulose 5-phosphate <=> D-Arabinose 5-phosphate. D-Arabinose 5-phosphate <=> D-Ribulose 5-phosphate (R01530, EC 5.3.1.13). Catalysed by arabinose-5-phosphate isomerase: PFAS1_06855.
2. D-Arabinose 5-phosphate <=> 3-Deoxy-D-manno-octulosonate 8-phosphate. 3-Deoxy-D-manno-octulosonate 8-phosphate + Orthophosphate <=> Phosphoenolpyruvate + D-Arabinose 5-phosphate + H2O (R03254, EC 2.5.1.55). Catalysed by 2-dehydro-3-deoxyphosphooctonate aldolase (KDO 8-P synthase): PFAS1_17465.
3. 3-Deoxy-D-manno-octulosonate 8-phosphate <=> 3-Deoxy-D-manno-octulosonate. 3-Deoxy-D-manno-octulosonate 8-phosphate + H2O <=> 3-Deoxy-D-manno-octulosonate + Orthophosphate (R03350, EC 3.1.3.45). Catalysed by 3-deoxy-D-manno-octulosonate 8-phosphate phosphatase (KDO 8-P phosphatase): PFAS1_06860.
4. 3-Deoxy-D-manno-octulosonate <=> CMP-3-deoxy-D-manno-octulosonate. CTP + 3-Deoxy-D-manno-octulosonate <=> Diphosphate + CMP-3-deoxy-D-manno-octulosonate (R03351, EC 2.7.7.38). Catalysed by 3-deoxy-manno-octulosonate cytidylyltransferase (CMP-KDO synthetase): PFAS1_03665.

Reaction sequence 49:
1. beta-D-Glucose 6-phosphate <=> D-Glucono-1,5-lactone 6-phosphate. Reaction R02736 (PFAS1_04760, PFAS1_26765), as in step 1 of reaction sequence 7.
2. D-Glucono-1,5-lactone 6-phosphate <=> 6-Phospho-D-gluconate. Reaction R02035 (PFAS1_04755, PFAS1_25460), as in step 2 of reaction sequence 7.
3. 6-Phospho-D-gluconate <=> 2-Dehydro-3-deoxy-6-phospho-D-gluconate. 6-Phospho-D-gluconate <=> 2-Dehydro-3-deoxy-6-phospho-D-gluconate + H2O (R02036, EC 4.2.1.12). Catalysed by phosphogluconate dehydratase: PFAS1_04820.
4. 2-Dehydro-3-deoxy-6-phospho-D-gluconate <=> D-Glyceraldehyde 3-phosphate + Pyruvate (R05605, EC 4.1.2.14). Catalysed by 2-dehydro-3-deoxyphosphogluconate aldolase / (4S)-4-hydroxy-2-oxoglutarate aldolase: PFAS1_04750.

Reaction sequence 50:
1. Sulfate <=> Adenylyl sulfate. ATP + Sulfate <=> Diphosphate + Adenylyl sulfate (R00529, EC 2.7.7.4). Catalysed by bifunctional enzyme CysN/CysC: PFAS1_06770; sulfate adenylyltransferase subunit 2: PFAS1_06775.
2. Adenylyl sulfate <=> 3'-Phosphoadenylyl sulfate. ATP + Adenylyl sulfate <=> ADP + 3'-Phosphoadenylyl sulfate (R00509, EC 2.7.1.25). Catalysed by bifunctional enzyme CysN/CysC: PFAS1_06770.
3. 3'-Phosphoadenylyl sulfate <=> Sulfite. Thioredoxin + 3'-Phosphoadenylyl sulfate <=> Thioredoxin disulfide + Sulfite + Adenosine 3',5'-bisphosphate (R02021, EC 1.8.4.8). Catalysed by phosphoadenosine phosphosulfate reductase: PFAS1_20490.
4. Sulfite <=> Hydrogen sulfide. Hydrogen sulfide + 3 NADP+ + 3 H2O <=> Sulfite + 3 NADPH + 3 H+ (R00858, EC 1.8.1.2). Catalysed by sulfite reductase (NADPH) flavoprotein alpha-component: PFAS1_00570, PFAS1_07195; sulfite reductase (NADPH) hemoprotein beta-component: PFAS1_23735.

Reaction sequence 51:
1. Glycine + Lipoylprotein <=> [Protein]-S8-aminomethyldihydrolipoyllysine + CO2 (R03425, EC 1.4.4.2). Catalysed by glycine cleavage system P protein (glycine dehydrogenase): PFAS1_04880, PFAS1_12515.
2. [Protein]-S8-aminomethyldihydrolipoyllysine + Tetrahydrofolate <=> Dihydrolipoylprotein + 5,10-Methylenetetrahydrofolate + Ammonia (R04125, EC 2.1.2.10). Catalysed by glycine cleavage system T protein (aminomethyltransferase): gcvT (PFAS1_04890), PFAS1_12505.
3. Dihydrolipoylprotein <=> Lipoylprotein. Dihydrolipoylprotein + NAD+ <=> Lipoylprotein + NADH + H+ (R03815, EC 1.8.1.4). Catalysed by dihydrolipoyl dehydrogenase: PFAS1_11275, PFAS1_19590, PFAS1_27855.
4. From the substrate of step 2: Glycine + Tetrahydrofolate <=> Ammonia + 5,10-Methylenetetrahydrofolate. Glycine + Tetrahydrofolate + NAD+ <=> 5,10-Methylenetetrahydrofolate + Ammonia + CO2 + NADH + H+ (R01221, EC 1.4.1.27). Catalysed by glycine cleavage system P protein (glycine dehydrogenase): PFAS1_04880, PFAS1_12515; dihydrolipoyl dehydrogenase: PFAS1_11275, PFAS1_19590, PFAS1_27855; glycine cleavage system T protein (aminomethyltransferase): gcvT, PFAS1_12505; glycine cleavage system H protein: PFAS1_04875, PFAS1_12510.

Reaction sequence 52:
1. Nitrate <=> Nitrite. Reaction R00798 (PFAS1_25030, PFAS1_25035, PFAS1_20610, PFAS1_25045, PFAS1_00915, PFAS1_00920), as in step 1 of reaction sequence 33. Alternatively: Nitrate + Hydroquinone <=> Nitrite + Quinone + H2O (R09497, EC 1.7.5.1). Catalysed by nitrate reductase / nitrite oxidoreductase, alpha subunit: PFAS1_25030; nitrate reductase / nitrite oxidoreductase, beta subunit: PFAS1_25035; nitrate reductase gamma subunit: PFAS1_25045. Alternatively: Reaction R03071 (PFAS1_00915), as in the alternative to step 1 of reaction sequence 33.
2. Nitrite <=> Ammonia. Ammonia + 3 NAD+ + 2 H2O <=> Nitrite + 3 NADH + 3 H+ (R00787, EC 1.7.1.15, 1.7.1.4). Catalysed by nitrite reductase (NADH) large subunit: PFAS1_27475; nitrite reductase (NADH) small subunit: PFAS1_27470; nitrite reductase [NAD(P)H] small subunit: PFAS1_20615; nitrite reductase [NAD(P)H] large subunit: PFAS1_20620.

Reaction sequence 53:
1. Catechol <=> cis,cis-Muconate. Catechol + Oxygen <=> cis,cis-Muconate (R00817, EC 1.13.11.1). Catalysed by catechol 1,2-dioxygenase: PFAS1_22835.
2. cis,cis-Muconate <=> (S)-5-Oxo-2,5-dihydrofuran-2-acetate (R06989, EC 5.5.1.1). Catalysed by muconate cycloisomerase: PFAS1_22825.
3. (S)-5-Oxo-2,5-dihydrofuran-2-acetate <=> 2-Oxo-2,3-dihydrofuran-5-acetate (R06990, EC 5.3.3.4). Catalysed by muconolactone D-isomerase: PFAS1_22830.
4. 2-Oxo-2,3-dihydrofuran-5-acetate <=> 3-Oxoadipate. 2-Oxo-2,3-dihydrofuran-5-acetate + H2O <=> 3-Oxoadipate (R02991, EC 3.1.1.24). Catalysed by 3-oxoadipate enol-lactonase: PFAS1_18050.

Reaction sequence 54:
1. 3-Methyl-2-oxobutanoic acid + Acetyl-CoA <=> alpha-Isopropylmalate. alpha-Isopropylmalate + CoA <=> Acetyl-CoA + 3-Methyl-2-oxobutanoic acid + H2O (R01213, EC 2.3.3.13). Catalysed by 2-isopropylmalate synthase: PFAS1_05990.
2. alpha-Isopropylmalate => (2R,3S)-3-Isopropylmalate. alpha-Isopropylmalate <=> 2-Isopropylmaleate + H2O (R03968, EC 4.2.1.33). Catalysed by 3-isopropylmalate/(R)-2-methylmalate dehydratase large subunit: PFAS1_21295; 3-isopropylmalate/(R)-2-methylmalate dehydratase small subunit: PFAS1_21300. Then: (2R,3S)-3-Isopropylmalate <=> 2-Isopropylmaleate + H2O (R04001, EC 4.2.1.33). Catalysed by 3-isopropylmalate/(R)-2-methylmalate dehydratase large subunit: PFAS1_21295; 3-isopropylmalate/(R)-2-methylmalate dehydratase small subunit: PFAS1_21300.
3. (2R,3S)-3-Isopropylmalate <=> 4-Methyl-2-oxopentanoate. (2R,3S)-3-Isopropylmalate + NAD+ <=> (2S)-2-Isopropyl-3-oxosuccinate + NADH + H+ (R04426, EC 1.1.1.85). Catalysed by 3-isopropylmalate dehydrogenase: PFAS1_21310. Then: 4-Methyl-2-oxopentanoate + CO2 <=> (2S)-2-Isopropyl-3-oxosuccinate (R01652). Non-enzymatic.

Reaction sequence 55 (genes listed for only part of it):
1. Acetyl-CoA <=> Malonyl-CoA. ATP + Acetyl-CoA + HCO3- <=> ADP + Orthophosphate + Malonyl-CoA (R00742, EC 6.4.1.2). Catalysed by acetyl-CoA carboxylase, biotin carboxylase subunit: PFAS1_08025; acetyl-CoA carboxylase carboxyl transferase subunit alpha: PFAS1_17450; acetyl-CoA carboxylase carboxyl transferase subunit beta: PFAS1_21340; acetyl-CoA carboxylase biotin carboxyl carrier protein: PFAS1_08020.
2. Malonyl-CoA <=> Malonyl-[acyl-carrier protein]. Malonyl-CoA + Acyl-carrier protein <=> CoA + Malonyl-[acyl-carrier protein] (R01626, EC 2.3.1.39). Catalysed by [acyl-carrier-protein] S-malonyltransferase: PFAS1_03590.
3. From the substrate of step 1: Acetyl-CoA <=> Acetyl-[acyl-carrier protein]. Reaction R01624. No gene is listed for this step.
4. Acetyl-[acyl-carrier protein] + Malonyl-[acyl-carrier protein] <=> Acetoacetyl-[acp]. Reaction R04355 (PFAS1_03950, PFAS1_09045, PFAS1_03575, PFAS1_09060, PFAS1_20110, PFAS1_22200), as in step 1 of reaction sequence 1.
  Alternative to steps 3-4: Acetyl-CoA + Malonyl-[acyl-carrier protein] <=> Acetoacetyl-[acp]. Acetyl-CoA + Malonyl-[acyl-carrier protein] <=> Acetoacetyl-[acp] + CoA + CO2 (R10707, EC 2.3.1.180). Catalysed by 3-oxoacyl-[acyl-carrier-protein] synthase III: PFAS1_19165.

Reaction sequence 56:
1. D-Glucose 1-phosphate <=> dTDP-glucose. dTTP + D-Glucose 1-phosphate <=> Diphosphate + dTDP-glucose (R02328, EC 2.7.7.24). Catalysed by glucose-1-phosphate thymidylyltransferase: PFAS1_19990.
2. dTDP-glucose <=> dTDP-4-oxo-6-deoxy-D-glucose. dTDP-glucose <=> dTDP-4-oxo-6-deoxy-D-glucose + H2O (R06513, EC 4.2.1.46). Catalysed by dTDP-glucose 4,6-dehydratase: PFAS1_19925, PFAS1_20000.
3. dTDP-4-oxo-6-deoxy-D-glucose <=> dTDP-4-dehydro-beta-L-rhamnose (R06514, EC 5.1.3.13). Catalysed by dTDP-4-dehydrorhamnose 3,5-epimerase: PFAS1_09770, PFAS1_19985.
4. dTDP-4-dehydro-beta-L-rhamnose <=> dTDP-L-rhamnose. dTDP-L-rhamnose + NADP+ <=> dTDP-4-dehydro-beta-L-rhamnose + NADPH + H+ (R02777, EC 1.1.1.133). Catalysed by dTDP-4-dehydrorhamnose reductase: PFAS1_14575, PFAS1_19930, PFAS1_19995.

Reaction sequence 57:
1. Octanoyl-[acp] <=> [Lipoyl-carrier protein E2]-N6-octanoyl-L-lysine. Octanoyl-[acp] + Lipoyl-carrier protein E2 <=> [Lipoyl-carrier protein E2]-N6-octanoyl-L-lysine + Acyl-carrier protein (R12427, EC 2.3.1.181). Catalysed by lipoyl(octanoyl) transferase: PFAS1_14930.
2. [Lipoyl-carrier protein E2]-N6-octanoyl-L-lysine <=> Enzyme N6-(dihydrolipoyl)lysine. [Lipoyl-carrier protein E2]-N6-octanoyl-L-lysine + [Fe-S] cluster scaffold protein carrying a [4Fe-4S]2+ cluster + 2 S-Adenosyl-L-methionine + 2 Reduced [2Fe-2S] ferredoxin + 8 H+ <=> Enzyme N6-(dihydrolipoyl)lysine + [Fe-S] cluster scaffold protein + 2 Hydrogen sulfide + 4 Fe2+ + 2 L-Methionine + 2 5'-Deoxyadenosine + 2 Oxidized [2Fe-2S] ferredoxin (R12423, EC 2.8.1.8). Catalysed by lipoyl synthase: PFAS1_14935.
3. From the substrate of step 1: Octanoyl-[acp] <=> [Glycine cleavage system H]-N6-octanoyl-L-lysine. Octanoyl-[acp] + Glycine cleavage system H <=> [Glycine cleavage system H]-N6-octanoyl-L-lysine + Acyl-carrier protein (R12428, EC 2.3.1.181). Catalysed by lipoyl(octanoyl) transferase: PFAS1_14930.
4. [Glycine cleavage system H]-N6-octanoyl-L-lysine <=> Dihydrolipoylprotein. [Glycine cleavage system H]-N6-octanoyl-L-lysine + [Fe-S] cluster scaffold protein carrying a [4Fe-4S]2+ cluster + 2 S-Adenosyl-L-methionine + 2 Reduced [2Fe-2S] ferredoxin + 8 H+ <=> Dihydrolipoylprotein + [Fe-S] cluster scaffold protein + 2 Hydrogen sulfide + 4 Fe2+ + 2 L-Methionine + 2 5'-Deoxyadenosine + 2 Oxidized [2Fe-2S] ferredoxin (R12424, EC 2.8.1.8). Catalysed by lipoyl synthase: PFAS1_14935.

Reaction sequence 58:
1. Hydroxyproline <=> cis-4-Hydroxy-D-proline (R03296, EC 5.1.1.8). Catalysed by 4-hydroxyproline epimerase: PFAS1_24915.
2. cis-4-Hydroxy-D-proline <=> 1-Pyrroline-4-hydroxy-2-carboxylate. cis-4-Hydroxy-D-proline + Acceptor <=> 1-Pyrroline-4-hydroxy-2-carboxylate + Reduced acceptor (R11428, EC 1.5.99.-). Catalysed by D-hydroxyproline dehydrogenase subunit beta: PFAS1_24910; D-hydroxyproline dehydrogenase subunit alpha: PFAS1_24900; D-hydroxyproline dehydrogenase subunit gamma: PFAS1_24905.
3. 1-Pyrroline-4-hydroxy-2-carboxylate <=> 2,5-Dioxopentanoate. 1-Pyrroline-4-hydroxy-2-carboxylate + H2O <=> 2,5-Dioxopentanoate + Ammonia (R02280, EC 3.5.4.22). Catalysed by 1-pyrroline-4-hydroxy-2-carboxylate deaminase: PFAS1_24860.
4. 2,5-Dioxopentanoate <=> 2-Oxoglutarate. 2,5-Dioxopentanoate + NADP+ + H2O <=> 2-Oxoglutarate + NADPH + H+ (R00264, EC 1.2.1.26). Catalysed by 2,5-dioxopentanoate dehydrogenase: PFAS1_24850, PFAS1_25450.

This pathway is Metabolic pathways - Pseudomonas frederiksbergensis.
KEGG pathway pfk01100
